Nostoc-punctiforme (paromita98/RECONSTRUCTION-OF-GENOME-SCALE-METABOLIC-MODEL): chlorophyll a degradation II
Organism: Nostoc punctiforme
4 reactions and 2 genes.

reaction | equation | compartment | EC | gene rule | PMID
chlorophyll chlorophyllidohydrolase | H2O + Chlorophyll a <-> 2 H+ + Chlorophyllide + Phytol | cytosol | 3.1.1.14 | NC_010628_1_1606361_1607185 | -
chlorophyll chlorophyllidohydrolase | H2O + Chlorophyll b <-> Phytol + Chlorophyllide b | cytosol | 3.1.1.14 | NC_010628_1_1606361_1607185 | -
pheophorbide-a,NADPH:oxygen oxidoreductase (biladiene-forming) | H+ + O2 + NADPH + Pheophorbide a <-> NADP + Red chlorophyll catabolite | cytosol | 1.14.15.17, 1.14.12.20 | NC_010628_1_696391_697437 | -
primary fluorescent chlorophyll catabolite:NADP+ oxidoreductase | NADPH + Red chlorophyll catabolite -> NADP + (82R,12S,13S)-12-(2-carboxyethyl)-3-ethyl-1-formyl-82-(methoxycarbonyl)-2,7,13,17-tetramethyl-18-vinyl-12,13-dihydro-8,10-ethanobilene-b-81,19(16H)-dione | cytosol | 1.3.7.12, 1.3.1.80 | - | -

Genes: NC_010628_1_1606361_1607185, NC_010628_1_696391_697437